AAA028G02_SEED_model (celawson87/reverseEcology): Pyruvate metabolism
Organism: an organism or community that the file does not name
5 reactions and 5 genes.
The model file names no subsystems; reactions are grouped by the subsystem or pathway that their identifiers have in BiGG, VMH, KEGG or MetaCyc, so a group may be only a fragment of its pathway.

- H2O + Glyoxalate + Acetyl-CoA => L-Malate + H+ + CoA in the cytosol_0. L-Malate glyoxylate-lyase (CoA-acetylating) (EC 2.3.3.9), encoded by AAA028G02_CDS_1276.
- L-Malate + NADP => Pyruvate + CO2 + NADPH in the cytosol_0. (S)-Malate:NADP+ oxidoreductase(oxaloacetate-decarboxylating) (EC 4.1.1.3), encoded by AAA028G02_CDS_644.
- L-Lactate + 2 Cytochrome c3+ <=> 2 H+ + Pyruvate + 2 Cytochrome c2+ in the cytosol_0. (S)-Lactate:ferricytochrome-c 2-oxidoreductase (EC 1.1.2.3), encoded by AAA028G02_CDS_219.
- H2O + (R)-S-Lactoylglutathione => H+ + GSH + D-Lactate in the cytosol_0. S-(2-Hydroxyacyl)glutathione hydrolase (EC 3.1.2.6), encoded by AAA028G02_CDS_912.
- 2 H+ + Oxaloacetate + Phosphate <=> H2O + CO2 + Phosphoenolpyruvate in the cytosol_0. Orthophosphate:oxaloacetate carboxyl-lyase (phosphorylating) (EC 4.1.1.31), encoded by AAA028G02_CDS_462.